EMBL GEMs Porphyromonas gingivalis ATCC 33277: Glycerophospholipid metabolism
Organism: Porphyromonas gingivalis ATCC 33277
114 reactions and 7 genes.
The model file names no subsystems; reactions are grouped by the subsystem or pathway that their identifiers have in BiGG, VMH, KEGG or MetaCyc, so a group may be only a fragment of its pathway.

1. 2-acyl-glycerophospho-ethanolamine acyltransferase (n-C16:0) (2AGPEAT160), EC 2.3.1.40
   2-Acyl-sn-glycero-3-phosphoethanolamine (n-C16:0) + ATP + Hexadecanoate (n-C16:0) → AMP + Phosphatidylethanolamine (dihexadecanoyl, n-C16:0) + Diphosphate  (cytosol)
   Genes: PGN_RS08255 [WP_012458497_1]

2. 2-acyl-glycerophospho-ethanolamine acyltransferase (n-C18:0) (2AGPEAT180), EC 2.3.1.40
   2-Acyl-sn-glycero-3-phosphoethanolamine (n-C18:0) + ATP + Octadecanoate (n-C18:0) → AMP + Phosphatidylethanolamine (dioctadecanoyl, n-C18:0) + Diphosphate  (cytosol)
   Genes: PGN_RS08255 [WP_012458497_1]

3. 2-acyl-glycerophospho-ethanolamine acyltransferase (n-C18:1) (2AGPEAT181)
   2-Acyl-sn-glycero-3-phosphoethanolamine (n-C18:1) + ATP + Octadecenoate (n-C18:1) → AMP + Phosphatidylethanolamine (dioctadec-11-enoyl, n-C18:1) + Diphosphate  (cytosol)
   Genes: PGN_RS08255 [WP_012458497_1]

4. 2-acyl-glycerophospho-glycerol acyltransferase (n-C16:0) (2AGPGAT160)
   2-Acyl-sn-glycero-3-phosphoglycerol (n-C16:0) + ATP + Hexadecanoate (n-C16:0) → AMP + Phosphatidylglycerol (dihexadecanoyl, n-C16:0) + Diphosphate  (cytosol)
   Genes: PGN_RS08255 [WP_012458497_1]

5. 2-acyl-glycerophospho-glycerol acyltransferase (n-C16:1) (2AGPGAT161)
   2-Acyl-sn-glycero-3-phosphoglycerol (n-C16:1) + ATP + Hexadecenoate (n-C16:1) → AMP + Phosphatidylglycerol (dihexadec-9-enoyl, n-C16:1) + Diphosphate  (cytosol)
   Genes: PGN_RS08255 [WP_012458497_1]

6. 2-acyl-glycerophospho-glycerol acyltransferase (n-C18:0) (2AGPGAT180)
   2-Acyl-sn-glycero-3-phosphoglycerol (n-C18:0) + ATP + Octadecanoate (n-C18:0) → AMP + Phosphatidylglycerol (dioctadecanoyl, n-C18:0) + Diphosphate  (cytosol)
   Genes: PGN_RS08255 [WP_012458497_1]

7. 2-acyl-glycerophospho-glycerol acyltransferase (n-C18:1) (2AGPGAT181)
   2-Acyl-sn-glycero-3-phosphoglycerol (n-C18:1) + ATP + Octadecenoate (n-C18:1) → AMP + Phosphatidylglycerol (dioctadec-11-enoyl, n-C18:1) + Diphosphate  (cytosol)
   Genes: PGN_RS08255 [WP_012458497_1]

8. Lysophospholipase L2 (2-acylglycerophosphotidate, n-C12:0) (LPLIPAL2A120), EC 3.1.1.5
   2-dodecanoyl-sn-glycerol 3-phosphate + H2O → Dodecanoate (n-C12:0) + Glycerol 3-phosphate + 2 H+  (cytosol)

9. 2-acyl-glycerophospho-ethanolamine acyltransferase (n-C12:0) (2AGPEAT120)
   2-Acyl-sn-glycero-3-phosphoethanolamine (n-C12:0) + ATP + Dodecanoate (n-C12:0) → AMP + Phosphatidylethanolamine (didodecanoyl, n-C12:0) + Diphosphate  (cytosol)
   Genes: PGN_RS08255 [WP_012458497_1]

10. 2-acyl-glycerophospho-glycerol acyltransferase (n-C12:0) (2AGPGAT120)
   2-Acyl-sn-glycero-3-phosphoglycerol (n-C12:0) + ATP + Dodecanoate (n-C12:0) → AMP + Phosphatidylglycerol (didodecanoyl, n-C12:0) + Diphosphate  (cytosol)
   Genes: PGN_RS08255 [WP_012458497_1]

11. Glycerol-3-phosphate acyltransferase (C12:0) (G3PAT120), EC 2.3.1.15
   Dodecanoyl-ACP (n-C12:0ACP) + Glycerol 3-phosphate → 1-dodecanoyl-sn-glycerol 3-phosphate + Acyl carrier protein  (cytosol)

12. 1-tetradecanoyl-sn-glycerol 3-phosphate O-acyltransferase (n-C12:0) (AGPAT120), EC 2.3.1.51
   1-dodecanoyl-sn-glycerol 3-phosphate + Dodecanoyl-ACP (n-C12:0ACP) → Acyl carrier protein + 1,2-didodecanoyl-sn-glycerol 3-phosphate  (cytosol)
   Genes: PGN_RS06600 [WP_023847619_1]

13. CDP-diacylglycerol synthetase (n-C12:0) (DASYN120), EC 2.7.7.41
   CTP + H+ + 1,2-didodecanoyl-sn-glycerol 3-phosphate → CDP-1,2-didodecanoylglycerol + Diphosphate  (cytosol)
   Genes: PGN_RS00195 [WP_004583444_1] or PGN_RS05695 [WP_012458087_1]

14. Phosphatidylglycerol synthase (n-C12:0) (PGSA120), EC 2.7.8.5
   CDP-1,2-didodecanoylglycerol + Glycerol 3-phosphate → CMP + H+ + Phosphatidylglycerophosphate (didodecanoyl, n-C12:0)  (cytosol)

15. Phosphatidylserine syntase (n-C12:0) (PSSA120), EC 2.7.8.8
   CDP-1,2-didodecanoylglycerol + L-Serine → CMP + H+ + Phosphatidylserine (didodecanoyl, n-C12:0)  (cytosol)
   Genes: pssA [WP_012457936_1]

16. Phosphatidylserine decarboxylase (n-C12:0) (PSD120), EC 4.1.1.65
   H+ + Phosphatidylserine (didodecanoyl, n-C12:0) → CO2 + Phosphatidylethanolamine (didodecanoyl, n-C12:0)  (cytosol)
   Genes: PGN_RS04715 [WP_004584192_1]

17. Glycerol-3-phosphate acyltransferase (C14:0) (G3PAT140), EC 2.3.1.15
   Glycerol 3-phosphate + Myristoyl-ACP (n-C14:0ACP) → 1-tetradecanoyl-sn-glycerol 3-phosphate + Acyl carrier protein  (cytosol)

18. 1-tetradecanoyl-sn-glycerol 3-phosphate O-acyltransferase (n-C14:0) (AGPAT140), EC 2.3.1.51
   1-tetradecanoyl-sn-glycerol 3-phosphate + Myristoyl-ACP (n-C14:0ACP) → Acyl carrier protein + 1,2-ditetradecanoyl-sn-glycerol 3-phosphate  (cytosol)
   Genes: PGN_RS06600 [WP_023847619_1]

19. CDP-diacylglycerol synthetase (n-C14:0) (DASYN140), EC 2.7.7.41
   CTP + H+ + 1,2-ditetradecanoyl-sn-glycerol 3-phosphate → CDP-1,2-ditetradecanoylglycerol + Diphosphate  (cytosol)
   Genes: PGN_RS00195 [WP_004583444_1] or PGN_RS05695 [WP_012458087_1]

20. Phosphatidylglycerol synthase (n-C14:0) (PGSA140)
   CDP-1,2-ditetradecanoylglycerol + Glycerol 3-phosphate → CMP + H+ + Phosphatidylglycerophosphate (ditetradecanoyl, n-C14:0)  (cytosol)

21. Phosphatidylserine syntase (n-C14:0) (PSSA140)
   CDP-1,2-ditetradecanoylglycerol + L-Serine → CMP + H+ + Phosphatidylserine (ditetradecanoyl, n-C14:0)  (cytosol)
   Genes: pssA [WP_012457936_1]

22. Phosphatidylserine decarboxylase (n-C14:0) (PSD140)
   H+ + Phosphatidylserine (ditetradecanoyl, n-C14:0) → CO2 + Phosphatidylethanolamine (ditetradecanoyl, n-C14:0)  (cytosol)
   Genes: PGN_RS04715 [WP_004584192_1]

23. Glycerol-3-phosphate acyltransferase (C14:1) (G3PAT141), EC 2.3.1.15
   Glycerol 3-phosphate + Cis-tetradec-7-enoyl-[acyl-carrier protein] (n-C14:1) → 1-tetradec-7-enoyl-sn-glycerol 3-phosphate + Acyl carrier protein  (cytosol)

24. 1-tetradec-7-enoyl-sn-glycerol 3-phosphate O-acyltransferase (n-C14:1) (AGPAT141), EC 2.3.1.51
   1-tetradec-7-enoyl-sn-glycerol 3-phosphate + Cis-tetradec-7-enoyl-[acyl-carrier protein] (n-C14:1) → Acyl carrier protein + 1,2-ditetradec-7-enoyl-sn-glycerol 3-phosphate  (cytosol)
   Genes: PGN_RS06600 [WP_023847619_1]

25. CDP-diacylglycerol synthetase (n-C14:1) (DASYN141), EC 2.7.7.41
   CTP + H+ + 1,2-ditetradec-7-enoyl-sn-glycerol 3-phosphate → CDP-1,2-ditetradec-7-enoylglycerol + Diphosphate  (cytosol)
   Genes: PGN_RS00195 [WP_004583444_1]

26. Phosphatidylglycerol synthase (n-C14:1) (PGSA141)
   CDP-1,2-ditetradec-7-enoylglycerol + Glycerol 3-phosphate → CMP + H+ + Phosphatidylglycerophosphate (ditetradec-7-enoyl, n-C14:1)  (cytosol)

27. Phosphatidylserine syntase (n-C14:1) (PSSA141)
   CDP-1,2-ditetradec-7-enoylglycerol + L-Serine → CMP + H+ + Phosphatidylserine (ditetradec-7-enoyl, n-C14:1)  (cytosol)
   Genes: pssA [WP_012457936_1]

28. Phosphatidylserine decarboxylase (n-C14:1) (PSD141)
   H+ + Phosphatidylserine (ditetradec-7-enoyl, n-C14:1) → CO2 + Phosphatidylethanolamine (ditetradec-7-enoyl, n-C14:1)  (cytosol)
   Genes: PGN_RS04715 [WP_004584192_1]

29. Glycerol-3-phosphate acyltransferase (C16:0) (G3PAT160), EC 2.3.1.15
   Glycerol 3-phosphate + Palmitoyl-ACP (n-C16:0ACP) → 1-hexadecanoyl-sn-glycerol 3-phosphate + Acyl carrier protein  (cytosol)

30. 1-hexadecanoyl-sn-glycerol 3-phosphate O-acyltransferase (n-C16:0) (AGPAT160), EC 2.3.1.51
   1-hexadecanoyl-sn-glycerol 3-phosphate + Palmitoyl-ACP (n-C16:0ACP) → Acyl carrier protein + 1,2-dihexadecanoyl-sn-glycerol 3-phosphate  (cytosol)
   Genes: PGN_RS06600 [WP_023847619_1]

31. CDP-diacylglycerol synthetase (n-C16:0) (DASYN160), EC 2.7.7.41
   CTP + H+ + 1,2-dihexadecanoyl-sn-glycerol 3-phosphate → CDP-1,2-dihexadecanoylglycerol + Diphosphate  (cytosol)
   Genes: PGN_RS00195 [WP_004583444_1] or PGN_RS05695 [WP_012458087_1]

32. Phosphatidylglycerol synthase (n-C16:0) (PGSA160), EC 2.7.8.5
   CDP-1,2-dihexadecanoylglycerol + Glycerol 3-phosphate → CMP + H+ + Phosphatidylglycerophosphate (dihexadecanoyl, n-C16:0)  (cytosol)

33. Phosphatidylserine syntase (n-C16:0) (PSSA160), EC 2.7.8.8
   CDP-1,2-dihexadecanoylglycerol + L-Serine → CMP + H+ + Phosphatidylserine (dihexadecanoyl, n-C16:0)  (cytosol)
   Genes: pssA [WP_012457936_1]

34. Phosphatidylserine decarboxylase (n-C16:0) (PSD160), EC 4.1.1.65
   H+ + Phosphatidylserine (dihexadecanoyl, n-C16:0) → CO2 + Phosphatidylethanolamine (dihexadecanoyl, n-C16:0)  (cytosol)
   Genes: PGN_RS04715 [WP_004584192_1]

35. Glycerol-3-phosphate acyltransferase (C16:1) (G3PAT161), EC 2.3.1.15
   Glycerol 3-phosphate + Cis-hexadec-9-enoyl-[acyl-carrier protein] (n-C16:1) → 1-hexadec-9-enoyl-sn-glycerol 3-phosphate + Acyl carrier protein  (cytosol)

36. 1-hexadec-7-enoyl-sn-glycerol 3-phosphate O-acyltransferase (n-C16:1) (AGPAT161), EC 2.3.1.51
   1-hexadec-9-enoyl-sn-glycerol 3-phosphate + Cis-hexadec-9-enoyl-[acyl-carrier protein] (n-C16:1) → Acyl carrier protein + 1,2-dihexadec-9-enoyl-sn-glycerol 3-phosphate  (cytosol)
   Genes: PGN_RS06600 [WP_023847619_1]

37. CDP-diacylglycerol synthetase (n-C16:1) (DASYN161), EC 2.7.7.41
   CTP + H+ + 1,2-dihexadec-9-enoyl-sn-glycerol 3-phosphate → CDP-1,2-dihexadec-9-enoylglycerol + Diphosphate  (cytosol)
   Genes: PGN_RS00195 [WP_004583444_1] or PGN_RS05695 [WP_012458087_1]

38. Phosphatidylglycerol synthase (n-C16:1) (PGSA161), EC 2.7.8.5
   CDP-1,2-dihexadec-9-enoylglycerol + Glycerol 3-phosphate → CMP + H+ + Phosphatidylglycerophosphate (dihexadec-9-enoyl, n-C16:1)  (cytosol)

39. Phosphatidylserine syntase (n-C16:1) (PSSA161), EC 2.7.8.8
   CDP-1,2-dihexadec-9-enoylglycerol + L-Serine → CMP + H+ + Phosphatidylserine (dihexadec-9-enoyl, n-C16:1)  (cytosol)
   Genes: pssA [WP_012457936_1]

40. Phosphatidylserine decarboxylase (n-C16:1) (PSD161), EC 4.1.1.65
   H+ + Phosphatidylserine (dihexadec-9-enoyl, n-C16:1) → CO2 + Phosphatidylethanolamine (dihexadec-9enoyl, n-C16:1)  (cytosol)
   Genes: PGN_RS04715 [WP_004584192_1]

41. Glycerol-3-phosphate acyltransferase (C18:0) (G3PAT180), EC 2.3.1.15
   Glycerol 3-phosphate + Octadecanoyl-ACP (n-C18:0ACP) → 1-octadecanoyl-sn-glycerol 3-phosphate + Acyl carrier protein  (cytosol)

42. 1-octadecanoyl-sn-glycerol 3-phosphate O-acyltransferase (n-C18:0) (AGPAT180), EC 2.3.1.51
   1-octadecanoyl-sn-glycerol 3-phosphate + Octadecanoyl-ACP (n-C18:0ACP) → Acyl carrier protein + 1,2-dioctadecanoyl-sn-glycerol 3-phosphate  (cytosol)
   Genes: PGN_RS06600 [WP_023847619_1]

43. CDP-diacylglycerol synthetase (n-C18:0) (DASYN180), EC 2.7.7.41
   CTP + H+ + 1,2-dioctadecanoyl-sn-glycerol 3-phosphate → CDP-1,2-dioctadecanoylglycerol + Diphosphate  (cytosol)
   Genes: PGN_RS00195 [WP_004583444_1] or PGN_RS05695 [WP_012458087_1]

44. Phosphatidylglycerol synthase (n-C18:0) (PGSA180), EC 2.7.8.5
   CDP-1,2-dioctadecanoylglycerol + Glycerol 3-phosphate → CMP + H+ + Phosphatidylglycerophosphate (dioctadecanoyl, n-C18:0)  (cytosol)

45. Phosphatidylserine syntase (n-C18:0) (PSSA180), EC 2.7.8.8
   CDP-1,2-dioctadecanoylglycerol + L-Serine → CMP + H+ + Phosphatidylserine (dioctadecanoyl, n-C18:0)  (cytosol)
   Genes: pssA [WP_012457936_1]

46. Phosphatidylserine decarboxylase (n-C18:0) (PSD180), EC 4.1.1.65
   H+ + Phosphatidylserine (dioctadecanoyl, n-C18:0) → CO2 + Phosphatidylethanolamine (dioctadecanoyl, n-C18:0)  (cytosol)
   Genes: PGN_RS04715 [WP_004584192_1]

47. Glycerol-3-phosphate acyltransferase (C18:1) (G3PAT181), EC 2.3.1.15
   Glycerol 3-phosphate + Cis-octadec-11-enoyl-[acyl-carrier protein] (n-C18:1) → 1-octadec-11-enoyl-sn-glycerol 3-phosphate + Acyl carrier protein  (cytosol)

48. 1-octadec-7-enoyl-sn-glycerol 3-phosphate O-acyltransferase (n-C18:1) (AGPAT181), EC 2.3.1.51
   1-octadec-11-enoyl-sn-glycerol 3-phosphate + Cis-octadec-11-enoyl-[acyl-carrier protein] (n-C18:1) → Acyl carrier protein + 1,2-dioctadec-11-enoyl-sn-glycerol 3-phosphate  (cytosol)
   Genes: PGN_RS06600 [WP_023847619_1]

49. CDP-diacylglycerol synthetase (n-C18:1) (DASYN181), EC 2.7.7.41
   CTP + H+ + 1,2-dioctadec-11-enoyl-sn-glycerol 3-phosphate → CDP-1,2-dioctadec-11-enoylglycerol + Diphosphate  (cytosol)
   Genes: PGN_RS00195 [WP_004583444_1] or PGN_RS05695 [WP_012458087_1]

50. Phosphatidylglycerol synthase (n-C18:1) (PGSA181), EC 2.7.8.5
   CDP-1,2-dioctadec-11-enoylglycerol + Glycerol 3-phosphate → CMP + H+ + Phosphatidylglycerophosphate (dioctadec-11-enoyl, n-C18:1)  (cytosol)

51. Phosphatidylserine syntase (n-C18:1) (PSSA181), EC 2.7.8.8
   CDP-1,2-dioctadec-11-enoylglycerol + L-Serine → CMP + H+ + Phosphatidylserine (dioctadec-11-enoyl, n-C18:1)  (cytosol)
   Genes: pssA [WP_012457936_1]

52. Phosphatidylserine decarboxylase (n-C18:1) (PSD181), EC 4.1.1.65
   H+ + Phosphatidylserine (dioctadec-11-enoyl, n-C18:1) → CO2 + Phosphatidylethanolamine (dioctadec-11-enoyl, n-C18:1)  (cytosol)
   Genes: PGN_RS04715 [WP_004584192_1]

53. Glycerol-3-phosphate dehydrogenase (NAD) (G3PD1), EC 1.1.1.94
   Glycerol 3-phosphate + NAD+ ⇌ Dihydroxyacetone phosphate + H+ + NADH  (cytosol)
   Genes: PGN_RS05545 [WP_012458068_1]

54. Lysophospholipase L2 (2-acylglycerophosphotidate, n-C14:0) (LPLIPAL2A140), EC 3.1.1.5
   2-tetradecanoyl-sn-glycerol 3-phosphate + H2O → Glycerol 3-phosphate + 2 H+ + Tetradecanoate (n-C14:0)  (cytosol)

55. 2-acyl-glycerophospho-ethanolamine acyltransferase (n-C14:0) (2AGPEAT140)
   2-Acyl-sn-glycero-3-phosphoethanolamine (n-C14:0) + ATP + Tetradecanoate (n-C14:0) → AMP + Phosphatidylethanolamine (ditetradecanoyl, n-C14:0) + Diphosphate  (cytosol)
   Genes: PGN_RS08255 [WP_012458497_1]

56. 2-acyl-glycerophospho-glycerol acyltransferase (n-C14:0) (2AGPGAT140)
   2-Acyl-sn-glycero-3-phosphoglycerol (n-C14:0) + ATP + Tetradecanoate (n-C14:0) → AMP + Phosphatidylglycerol (ditetradecanoyl, n-C14:0) + Diphosphate  (cytosol)
   Genes: PGN_RS08255 [WP_012458497_1]

57. Lysophospholipase L2 (2-acylglycerophosphotidate, n-C14:1) (LPLIPAL2A141), EC 3.1.1.5
   2-tetradec-7-enoyl-sn-glycerol 3-phosphate + H2O → Glycerol 3-phosphate + 2 H+ + Tetradecenoate (n-C14:1)  (cytosol)

58. 2-acyl-glycerophospho-ethanolamine acyltransferase (n-C14:1) (2AGPEAT141)
   2-Acyl-sn-glycero-3-phosphoethanolamine (n-C14:1) + ATP + Tetradecenoate (n-C14:1) → AMP + Phosphatidylethanolamine (ditetradec-7-enoyl, n-C14:1) + Diphosphate  (cytosol)
   Genes: PGN_RS08255 [WP_012458497_1]

59. 2-acyl-glycerophospho-glycerol acyltransferase (n-C14:1) (2AGPGAT141)
   2-Acyl-sn-glycero-3-phosphoglycerol (n-C14:1) + ATP + Tetradecenoate (n-C14:1) → AMP + Phosphatidylglycerol (ditetradec-7-enoyl, n-C14:1) + Diphosphate  (cytosol)
   Genes: PGN_RS08255 [WP_012458497_1]

60. Lysophospholipase L2 (2-acylglycerophosphoethanolamine, n-C12:0) (LPLIPAL2E120)
   2-Acyl-sn-glycero-3-phosphoethanolamine (n-C12:0) + H2O → Dodecanoate (n-C12:0) + Sn-Glycero-3-phosphoethanolamine + H+  (cytosol)

61. Glycerophosphodiester phosphodiesterase (Glycerophosphoethanolamine) (GPDDA2), EC 3.1.4.46
   Sn-Glycero-3-phosphoethanolamine + H2O → Ethanolamine + Glycerol 3-phosphate + H+  (cytosol)

62. Lysophospholipase L2 (2-acylglycerophosphoethanolamine, n-C14:0) (LPLIPAL2E140)
   2-Acyl-sn-glycero-3-phosphoethanolamine (n-C14:0) + H2O → Sn-Glycero-3-phosphoethanolamine + H+ + Tetradecanoate (n-C14:0)  (cytosol)

63. Lysophospholipase L2 (2-acylglycerophosphoethanolamine, n-C14:1) (LPLIPAL2E141)
   2-Acyl-sn-glycero-3-phosphoethanolamine (n-C14:1) + H2O → Sn-Glycero-3-phosphoethanolamine + H+ + Tetradecenoate (n-C14:1)  (cytosol)

64. Phosphatidylglycerol phosphate phosphatase (periplasm, n-C14:0) (PGPP120pp), EC 3.1.3.27
   H2O + Phosphatidylglycerophosphate (didodecanoyl, n-C12:0) → Phosphatidylglycerol (didodecanoyl, n-C12:0) + Phosphate  (periplasm)

65. Cardiolipin synthase (periplasmic, n-C12:0) (CLPNS120pp)
   2 Phosphatidylglycerol (didodecanoyl, n-C12:0) ⇌ Cardiolipin (tetradodecanoyl, n-C12:0) + Glycerol  (periplasm)

66. Cardiolipin hydrolase (periplasm, n-C12:0) (CLPNH120pp)
   Cardiolipin (tetradodecanoyl, n-C12:0) + H2O → H+ + 1,2-didodecanoyl-sn-glycerol 3-phosphate + Phosphatidylglycerol (didodecanoyl, n-C12:0)  (periplasm)

67. Phospholipase A1 (phosphatidate, n-C12:0) (periplasm) (PLIPA1A120pp), EC 3.1.1.32
   H2O + 1,2-didodecanoyl-sn-glycerol 3-phosphate → 2-dodecanoyl-sn-glycerol 3-phosphate + Dodecanoate (n-C12:0)  (periplasm)

68. Phospholipase A1 (phosphatidylglycerol, n-C12:0) (periplasm) (PLIPA1G120pp)
   H2O + Phosphatidylglycerol (didodecanoyl, n-C12:0) → 2-Acyl-sn-glycero-3-phosphoglycerol (n-C12:0) + Dodecanoate (n-C12:0) + H+  (periplasm)

69. Cardiolipin synthase (periplasmic, n-C14:0) (CLPNS140pp)
   2 Phosphatidylglycerol (ditetradecanoyl, n-C14:0) ⇌ Cardiolipin (tetratetradecanoyl, n-C14:0) + Glycerol  (periplasm)

70. Cardiolipin hydrolase (periplasm, n-C14:0) (CLPNH140pp)
   Cardiolipin (tetratetradecanoyl, n-C14:0) + H2O → H+ + 1,2-ditetradecanoyl-sn-glycerol 3-phosphate + Phosphatidylglycerol (ditetradecanoyl, n-C14:0)  (periplasm)

71. Phospholipase A1 (phosphatidate, n-C14:0) (periplasm) (PLIPA1A140pp), EC 3.1.1.32
   H2O + 1,2-ditetradecanoyl-sn-glycerol 3-phosphate → 2-tetradecanoyl-sn-glycerol 3-phosphate + Tetradecanoate (n-C14:0)  (periplasm)

72. Phospholipase A1 (phosphatidylglycerol, n-C14:0) (periplasm) (PLIPA1G140pp)
   H2O + Phosphatidylglycerol (ditetradecanoyl, n-C14:0) → 2-Acyl-sn-glycero-3-phosphoglycerol (n-C14:0) + H+ + Tetradecanoate (n-C14:0)  (periplasm)

73. Cardiolipin synthase (periplasmic, n-C14:1) (CLPNS141pp)
   2 Phosphatidylglycerol (ditetradec-7-enoyl, n-C14:1) ⇌ Cardiolipin (tetratetradec-7-enoyl, n-C14:1) + Glycerol  (periplasm)

74. Cardiolipin hydrolase (periplasm, n-C14:1) (CLPNH141pp)
   Cardiolipin (tetratetradec-7-enoyl, n-C14:1) + H2O → H+ + 1,2-ditetradec-7-enoyl-sn-glycerol 3-phosphate + Phosphatidylglycerol (ditetradec-7-enoyl, n-C14:1)  (periplasm)

75. Phospholipase A1 (phosphatidate, n-C14:1) (periplasm) (PLIPA1A141pp), EC 3.1.1.32
   H2O + 1,2-ditetradec-7-enoyl-sn-glycerol 3-phosphate → 2-tetradec-7-enoyl-sn-glycerol 3-phosphate + Tetradecenoate (n-C14:1)  (periplasm)

76. Phospholipase A1 (phosphatidylglycerol, n-C14:1) (periplasm) (PLIPA1G141pp)
   H2O + Phosphatidylglycerol (ditetradec-7-enoyl, n-C14:1) → 2-Acyl-sn-glycero-3-phosphoglycerol (n-C14:1) + H+ + Tetradecenoate (n-C14:1)  (periplasm)

77. Cardiolipin synthase (periplasmic, n-C16:0) (CLPNS160pp)
   2 Phosphatidylglycerol (dihexadecanoyl, n-C16:0) ⇌ Cardiolipin (tetrahexadecanoyl, n-C16:0) + Glycerol  (periplasm)

78. Cardiolipin hydrolase (periplasm, n-C16:0) (CLPNH160pp)
   Cardiolipin (tetrahexadecanoyl, n-C16:0) + H2O → H+ + 1,2-dihexadecanoyl-sn-glycerol 3-phosphate + Phosphatidylglycerol (dihexadecanoyl, n-C16:0)  (periplasm)

79. Phospholipase A2 (phosphatidate, n-C16:0) (periplasm) (PLIPA2A160pp), EC 3.1.1.4
   H2O + 1,2-dihexadecanoyl-sn-glycerol 3-phosphate → 1-hexadecanoyl-sn-glycerol 3-phosphate + H+ + Hexadecanoate (n-C16:0)  (periplasm)

80. Lysophospholipase L1 (2-acylglycerophosphotidate, n-C16:0) (periplasm) (LPLIPAL1A160pp), EC 3.1.1.5
   1-hexadecanoyl-sn-glycerol 3-phosphate + H2O → Glycerol 3-phosphate + H+ + Hexadecanoate (n-C16:0)  (periplasm)

81. Phospholipase A1 (phosphatidylglycerol, n-C16:0) (periplasm) (PLIPA1G160pp)
   H2O + Phosphatidylglycerol (dihexadecanoyl, n-C16:0) → 2-Acyl-sn-glycero-3-phosphoglycerol (n-C16:0) + H+ + Hexadecanoate (n-C16:0)  (periplasm)

82. Cardiolipin synthase (periplasmic, n-C16:1) (CLPNS161pp)
   2 Phosphatidylglycerol (dihexadec-9-enoyl, n-C16:1) ⇌ Cardiolipin (tetrahexadec-9-enoyl, n-C16:1) + Glycerol  (periplasm)

83. Cardiolipin hydrolase (periplasm, n-C16:1) (CLPNH161pp)
   Cardiolipin (tetrahexadec-9-enoyl, n-C16:1) + H2O → H+ + 1,2-dihexadec-9-enoyl-sn-glycerol 3-phosphate + Phosphatidylglycerol (dihexadec-9-enoyl, n-C16:1)  (periplasm)

84. Phospholipase A2 (phosphatidate, n-C16:1) (periplasm) (PLIPA2A161pp)
   H2O + 1,2-dihexadec-9-enoyl-sn-glycerol 3-phosphate → 1-hexadec-9-enoyl-sn-glycerol 3-phosphate + H+ + Hexadecenoate (n-C16:1)  (periplasm)

85. Lysophospholipase L1 (2-acylglycerophosphotidate, n-C16:1) (periplasm) (LPLIPAL1A161pp)
   1-hexadec-9-enoyl-sn-glycerol 3-phosphate + H2O → Glycerol 3-phosphate + H+ + Hexadecenoate (n-C16:1)  (periplasm)

86. Phospholipase A1 (phosphatidylglycerol, n-C16:1) (periplasm) (PLIPA1G161pp)
   H2O + Phosphatidylglycerol (dihexadec-9-enoyl, n-C16:1) → 2-Acyl-sn-glycero-3-phosphoglycerol (n-C16:1) + H+ + Hexadecenoate (n-C16:1)  (periplasm)

87. Cardiolipin synthase (periplasmic, n-C18:0) (CLPNS180pp)
   2 Phosphatidylglycerol (dioctadecanoyl, n-C18:0) ⇌ Cardiolipin (tetraoctadecanoyl, n-C18:0) + Glycerol  (periplasm)

88. Cardiolipin hydrolase (periplasm, n-C18:0) (CLPNH180pp)
   Cardiolipin (tetraoctadecanoyl, n-C18:0) + H2O → H+ + 1,2-dioctadecanoyl-sn-glycerol 3-phosphate + Phosphatidylglycerol (dioctadecanoyl, n-C18:0)  (periplasm)

89. Phospholipase A2 (phosphatidate, n-C18:0) (periplasm) (PLIPA2A180pp), EC 3.1.1.4
   H2O + 1,2-dioctadecanoyl-sn-glycerol 3-phosphate → 1-octadecanoyl-sn-glycerol 3-phosphate + H+ + Octadecanoate (n-C18:0)  (periplasm)

90. Lysophospholipase L1 (2-acylglycerophosphotidate, n-C18:0) (periplasm) (LPLIPAL1A180pp), EC 3.1.1.5
   1-octadecanoyl-sn-glycerol 3-phosphate + H2O → Glycerol 3-phosphate + H+ + Octadecanoate (n-C18:0)  (periplasm)

91. Phospholipase A1 (phosphatidylglycerol, n-C18:0) (periplasm) (PLIPA1G180pp)
   H2O + Phosphatidylglycerol (dioctadecanoyl, n-C18:0) → 2-Acyl-sn-glycero-3-phosphoglycerol (n-C18:0) + H+ + Octadecanoate (n-C18:0)  (periplasm)

92. Cardiolipin synthase (periplasmic, n-C18:1) (CLPNS181pp)
   2 Phosphatidylglycerol (dioctadec-11-enoyl, n-C18:1) ⇌ Cardiolipin (tetraoctadec-11-enoyl, n-C18:1) + Glycerol  (periplasm)

93. Cardiolipin hydrolase (periplasm, n-C18:1) (CLPNH181pp)
   Cardiolipin (tetraoctadec-11-enoyl, n-C18:1) + H2O → H+ + 1,2-dioctadec-11-enoyl-sn-glycerol 3-phosphate + Phosphatidylglycerol (dioctadec-11-enoyl, n-C18:1)  (periplasm)

94. Phospholipase A2 (phosphatidate, n-C18:1) (periplasm) (PLIPA2A181pp)
   H2O + 1,2-dioctadec-11-enoyl-sn-glycerol 3-phosphate → 1-octadec-11-enoyl-sn-glycerol 3-phosphate + H+ + Octadecenoate (n-C18:1)  (periplasm)

95. Lysophospholipase L1 (2-acylglycerophosphotidate, n-C18:1) (periplasm) (LPLIPAL1A181pp)
   1-octadec-11-enoyl-sn-glycerol 3-phosphate + H2O → Glycerol 3-phosphate + H+ + Octadecenoate (n-C18:1)  (periplasm)

96. Phospholipase A1 (phosphatidylglycerol, n-C18:1) (periplasm) (PLIPA1G181pp)
   H2O + Phosphatidylglycerol (dioctadec-11-enoyl, n-C18:1) → 2-Acyl-sn-glycero-3-phosphoglycerol (n-C18:1) + H+ + Octadecenoate (n-C18:1)  (periplasm)

97. Phosphatidylglycerol phosphate phosphatase (periplasm, n-C14:0) (PGPP140pp)
   H2O + Phosphatidylglycerophosphate (ditetradecanoyl, n-C14:0) → Phosphatidylglycerol (ditetradecanoyl, n-C14:0) + Phosphate  (periplasm)

98. Phosphatidylglycerol phosphate phosphatase (periplasm, n-C14:1) (PGPP141pp)
   H2O + Phosphatidylglycerophosphate (ditetradec-7-enoyl, n-C14:1) → Phosphatidylglycerol (ditetradec-7-enoyl, n-C14:1) + Phosphate  (periplasm)

99. Phosphatidylglycerol phosphate phosphatase (periplasm, n-C16:0) (PGPP160pp), EC 3.1.3.27
   H2O + Phosphatidylglycerophosphate (dihexadecanoyl, n-C16:0) → Phosphatidylglycerol (dihexadecanoyl, n-C16:0) + Phosphate  (periplasm)

100. Phosphatidylglycerol phosphate phosphatase (periplasm, n-C16:1) (PGPP161pp), EC 3.1.3.27
   H2O + Phosphatidylglycerophosphate (dihexadec-9-enoyl, n-C16:1) → Phosphatidylglycerol (dihexadec-9-enoyl, n-C16:1) + Phosphate  (periplasm)

101. Phosphatidylglycerol phosphate phosphatase (periplasm, n-C18:0) (PGPP180pp), EC 3.1.3.27
   H2O + Phosphatidylglycerophosphate (dioctadecanoyl, n-C18:0) → Phosphatidylglycerol (dioctadecanoyl, n-C18:0) + Phosphate  (periplasm)

102. Phosphatidylglycerol phosphate phosphatase (periplasm, n-C18:1) (PGPP181pp), EC 3.1.3.27
   H2O + Phosphatidylglycerophosphate (dioctadec-11-enoyl, n-C18:1) → Phosphatidylglycerol (dioctadec-11-enoyl, n-C18:1) + Phosphate  (periplasm)

103. Phospholipase A1 (phosphatidylethanolamine, n-C12:0) (periplasm) (PLIPA1E120pp)
   H2O + Phosphatidylethanolamine (didodecanoyl, n-C12:0) → 2-Acyl-sn-glycero-3-phosphoethanolamine (n-C12:0) + Dodecanoate (n-C12:0) + H+  (periplasm)

104. Phospholipase A1 (phosphatidylethanolamine, n-C14:0) (periplasm) (PLIPA1E140pp)
   H2O + Phosphatidylethanolamine (ditetradecanoyl, n-C14:0) → 2-Acyl-sn-glycero-3-phosphoethanolamine (n-C14:0) + H+ + Tetradecanoate (n-C14:0)  (periplasm)

105. Phospholipase A1 (phosphatidylethanolamine, n-C14:1) (periplasm) (PLIPA1E141pp)
   H2O + Phosphatidylethanolamine (ditetradec-7-enoyl, n-C14:1) → 2-Acyl-sn-glycero-3-phosphoethanolamine (n-C14:1) + H+ + Tetradecenoate (n-C14:1)  (periplasm)

106. Phospholipase A1 (phosphatidylethanolamine, n-C18:1) (periplasm) (PLIPA1E181pp)
   H2O + Phosphatidylethanolamine (dioctadec-11-enoyl, n-C18:1) → 2-Acyl-sn-glycero-3-phosphoethanolamine (n-C18:1) + H+ + Octadecenoate (n-C18:1)  (periplasm)

107. Phospholipase A2 (phosphatidylethanolamine, n-C16:0) (periplasm) (PLIPA2E160pp)
   H2O + Phosphatidylethanolamine (dihexadecanoyl, n-C16:0) → 1-Acyl-sn-glycero-3-phosphoethanolamine (n-C16:0) + H+ + Hexadecanoate (n-C16:0)  (periplasm)

108. Lysophospholipase L1 (2-acylglycerophosphoethanolamine, n-C16:0) (periplasm) (LPLIPAL1E160pp)
   1-Acyl-sn-glycero-3-phosphoethanolamine (n-C16:0) + H2O → Sn-Glycero-3-phosphoethanolamine + H+ + Hexadecanoate (n-C16:0)  (periplasm)

109. Phospholipase A2 (phosphatidylethanolamine, n-C16:1) (periplasm) (PLIPA2E161pp)
   H2O + Phosphatidylethanolamine (dihexadec-9enoyl, n-C16:1) → 1-Acyl-sn-glycero-3-phosphoethanolamine (n-C16:1) + H+ + Hexadecenoate (n-C16:1)  (periplasm)

110. Lysophospholipase L1 (2-acylglycerophosphoethanolamine, n-C16:1) (periplasm) (LPLIPAL1E161pp)
   1-Acyl-sn-glycero-3-phosphoethanolamine (n-C16:1) + H2O → Sn-Glycero-3-phosphoethanolamine + H+ + Hexadecenoate (n-C16:1)  (periplasm)

111. Phospholipase A2 (phosphatidylethanolamine, n-C18:0) (periplasm) (PLIPA2E180pp)
   H2O + Phosphatidylethanolamine (dioctadecanoyl, n-C18:0) → 1-Acyl-sn-glycero-3-phosphoethanolamine (n-C18:0) + H+ + Octadecanoate (n-C18:0)  (periplasm)

112. Lysophospholipase L1 (2-acylglycerophosphoethanolamine, n-C18:0) (periplasm) (LPLIPAL1E180pp)
   1-Acyl-sn-glycero-3-phosphoethanolamine (n-C18:0) + H2O → Sn-Glycero-3-phosphoethanolamine + H+ + Octadecanoate (n-C18:0)  (periplasm)

113. Phospholipase A2 (phosphatidylethanolamine, n-C18:1) (periplasm) (PLIPA2E181pp)
   H2O + Phosphatidylethanolamine (dioctadec-11-enoyl, n-C18:1) → 1-Acyl-sn-glycero-3-phosphoethanolamine (n-C18:1) + H+ + Octadecenoate (n-C18:1)  (periplasm)

114. Lysophospholipase L1 (2-acylglycerophosphoethanolamine, n-C18:1) (periplasm) (LPLIPAL1E181pp)
   1-Acyl-sn-glycero-3-phosphoethanolamine (n-C18:1) + H2O → Sn-Glycero-3-phosphoethanolamine + H+ + Octadecenoate (n-C18:1)  (periplasm)